One subsystem of KBase model GCF_000463355.1, a genome-scale metabolic model of Streptococcus intermedius B196: 6 reactions and 10 genes.
The model file names no subsystems; reactions are grouped by the subsystem or pathway that their identifiers have in BiGG, VMH, KEGG or MetaCyc, so a group may be only a fragment of its pathway.

1. Cadmium-translocating P-type ATPase, EC 3.6.3.3, 3.6.3.46, 3.A.3.-.-
   H2O [cytosol] + ATP [cytosol] + Cd2+ [cytosol] → ADP [cytosol] + Phosphate [cytosol] + H+ [cytosol] + Cd2+ [extracellular space]
   Genes: SIR_RS19170 and SIR_RS17685

2. phosphate-transporting ATPase, EC 3.6.3.27, 3.A.1.7.-, 7.3.2.1
   H2O [cytosol] + ATP [cytosol] + Phosphate [extracellular space] ⇌ ADP [cytosol] + 2 Phosphate [cytosol] + H+ [cytosol]
   Genes: SIR_RS12565 and SIR_RS12585 and SIR_RS12580 and SIR_RS12570 and SIR_RS12575

3. zinc transport via ABC system, EC 3.A.1.15.-, 7.2.2.s
   H2O [cytosol] + ATP [cytosol] + Zn2+ [extracellular space] → ADP [cytosol] + Phosphate [cytosol] + Zn2+ [cytosol] + H+ [cytosol]
   Genes: SIR_RS15820 and SIR_RS10330 and SIR_RS10325

4. ATP phosphohydrolase (ferric-ion-transporting), EC 3.6.3.30, 7.2.2.e
   H2O [cytosol] + ATP [cytosol] + fe3 [extracellular space] → ADP [cytosol] + Phosphate [cytosol] + H+ [cytosol] + fe3 [cytosol]

5. Mercury (Hg+2) ABC transporter
   H2O [cytosol] + ATP [cytosol] + Hg2+ [cytosol] → ADP [cytosol] + Phosphate [cytosol] + H+ [cytosol] + Hg2+ [extracellular space]
   Genes: SIR_RS19170 and SIR_RS17685

6. Hydrogen sulfide oxidation
   Sulfate + H+ → 2 O2 + H2S  (cytosol)

Subsystem: Inorganic Ion Transport and Metabolism